L_lactis_310 (DriesClose/Validation-PaRMMoSaHN): pyruvate to cytochrome bd oxidase electron transfer
Organism: an organism or community that the file does not name
3 reactions and 5 genes.

1. cytochrome oxidase bd (ubiquinol-8: 2 protons) (periplasm) (rxn08288_c0), EC 7.1.1.7, 1.10.3.14
   2 H+ [cytosol] + 0.5 O2 [cytosol] + Ubiquinol-8 [cytosol] -> H2O [cytosol] + 2 H+ [extracellular space] + Ubiquinone-8 [cytosol]
   Genes: MAHDIM_04280 and MAHDIM_04285

2. pyruvic (cytochrome b1) dehydrogenase (rxn09167_c0), EC 1.2.5.1, 1.2.2.2
   H2O + Pyruvate + Ubiquinone-8 -> CO2 + Acetate + Ubiquinol-8  (cytosol)
   Genes: MAHDIM_06735 or MAHDIM_06895 or MAHDIM_11745

3. ubiquinol oxidase (rxn12494_c0), EC 7.1.1.7, 1.10.3.14
   4 H+ [cytosol] + O2 [cytosol] + 2 Ubiquinol-8 [cytosol] -> 2 H2O [cytosol] + 4 H+ [extracellular space] + 2 Ubiquinone-8 [cytosol]
   Genes: MAHDIM_04280 and MAHDIM_04285